Folate biosynthesis in Helicobacter pylori Shi417
Subsystem of Path2Models BMID000000142605, a genome-scale metabolic model of Helicobacter pylori Shi417. It holds 17 reactions and 12 genes.
The model assigns no subsystems; reactions are grouped by the KEGG pathway of their KEGG reaction, so a group may be only a fragment of its pathway. Arrows are two-way because the pipeline did not curate directions.

1. 7,8-dihydropteroate:L-glutamate ligase (ADP-forming) (MNXR32670_i), EC 6.3.2.12, 6.3.2.17
   H(+) + dihydrofolate(2-) + ADP + phosphate ⇌ ATP + L-glutamate + 7,8-dihydropteroate  (intracellular)
   Genes: HPSH417_07845

2. 2-amino-4-hydroxy-6-hydroxymethyl-7,8-dihydropteridine-diphosphate:4-aminobenzoate 2-amino-4-hydroxydihydropteridine-6-methenyltransferase (MNXR55231_i), EC 2.5.1.15
   2-Amino-4-hydroxy-6-hydroxymethyl-7,8-dihydropteridine diphosphate + 4-aminobenzoate ⇌ diphosphate(3-) + 7,8-dihydropteroate  (intracellular)
   Genes: HPSH417_06040

3. 2-amino-4-hydroxy-6-hydroxymethyl-7,8-dihydropteridine:4-aminobenzoate 2-amino-4-hydroxydihydropteridine-6-methenyltransferase (MNXR1587_i), EC 2.5.1.15
   H2O + 7,8-dihydropteroate ⇌ 4-aminobenzoate + 2-amino-6-(hydroxymethyl)-7,8-dihydropteridin-4-ol  (intracellular)
   Genes: HPSH417_06040

4. ATP:2-amino-4-hydroxy-6-hydroxymethyl-7,8-dihydropteridine 6'-pyrophosphotransferase (MNXR55638_i), EC 2.7.6.3
   H(+) + 2-Amino-4-hydroxy-6-hydroxymethyl-7,8-dihydropteridine diphosphate + AMP ⇌ ATP + 2-amino-6-(hydroxymethyl)-7,8-dihydropteridin-4-ol  (intracellular)
   Genes: HPSH417_02055

5. 2-amino-4-hydroxy-6-(D-erythro-1,2,3-trihydroxypropyl)-7,8-dihydropteridine glycolaldehyde-lyase (MNXR1567_i), EC 4.1.2.25
   7,8-dihydroneopterin ⇌ glycolaldehyde + 2-amino-6-(hydroxymethyl)-7,8-dihydropteridin-4-ol  (intracellular)
   Genes: HPSH417_07370

6. GTP 8,9-lyase (cyclic pyranopterin monophosphate-forming) (MNXR61132_i), EC 4.1.99.18
   H2O + GTP ⇌ diphosphate(3-) + cyclic pyranopterin monophosphate hydrate  (intracellular)
   Genes: HPSH417_03720 or HPSH417_03860

7. R09395 (MNXR61133_i)
   cyclic pyranopterin monophosphate hydrate + 2 a sulfur acceptor ⇌ Molybdopterin  (intracellular)
   Genes: HPSH417_03870 or HPSH417_03875

8. Tetrahydrofolyl-[Glu](n):L-glutamate gamma-ligase (ADP-forming) (MNXR36005_i), EC 6.3.2.17
   Tetrahydrofolyl-[Glu](n) + ATP + L-glutamate ⇌ Tetrahydrofolyl-[Glu](n) + ADP + phosphate  (intracellular)
   Genes: HPSH417_07845

9. Tetrahydrofolate:L-glutamate gamma-ligase (ADP-forming) (MNXR55940_i), EC 6.3.2.17
   ATP + (6S)-5,6,7,8-tetrahydrofolate + L-glutamate ⇌ a tetrahydrofolate-glutamate + ADP + phosphate  (intracellular)
   Genes: HPSH417_07845

10. GTP 8,9-hydrolase (MNXR59148_i), EC 3.5.4.16
   H(+) + H2O + GTP ⇌ Formamidopyrimidine nucleoside triphosphate  (intracellular)
   Genes: HPSH417_04505

11. formamidopyrimidine nucleoside triphosphate amidohydrolase (MNXR59764_i), EC 3.5.4.16
   H2O + Formamidopyrimidine nucleoside triphosphate ⇌ 2 H(+) + formate + triaminopyrimidine triphosphate  (intracellular)
   Genes: HPSH417_04505

12. 2,5-Diaminopyrimidine nucleoside triphosphate mutase (MNXR59765_i), EC 3.5.4.16
   H(+) + triaminopyrimidine triphosphate ⇌ 2,5-Diamino-6-(5'-triphosphoryl-3',4'-trihydroxy-2'-oxopentyl)- amino-4-oxopyrimidine  (intracellular)
   Genes: HPSH417_04505

13. 2-Amino-4-hydroxy-6-(erythro-1,2,3-trihydroxypropyl) dihydropteridine triphosphate hydrolase (MNXR59688_i), EC 3.5.4.16
   H(+) + H2O + 7,8-dihydroneopterin 3'-triphosphate(4-) ⇌ 2,5-Diamino-6-(5'-triphosphoryl-3',4'-trihydroxy-2'-oxopentyl)- amino-4-oxopyrimidine  (intracellular)
   Genes: HPSH417_04505

14. 7-carboxy-7-carbaguanine:ammonia ligase (ADP-forming) (MNXR19155_i), EC 6.3.4.20
   H(+) + H2O + 7-cyano-7-deazaguanine + ADP + phosphate ⇌ NH4(+) + ATP + 7-carboxy-7-deazaguanine  (intracellular)
   Genes: HPSH417_03095

15. 7-aminomethyl-7-carbaguanine:NADP+ oxidoreductase (MNXR8748_i), EC 1.7.1.13
   3 H(+) + 7-cyano-7-deazaguanine + 2 NADPH ⇌ 7-ammoniomethyl-7-deazaguanine + 2 NADP(+)  (intracellular)
   Genes: HPSH417_06860

16. 2-amino-4-hydroxy-6-(erythro-1,2,3-trihydroxypropyl) dihydropteridine triphosphate lyase (MNXR4511_i), EC 4.2.3.12
   H(+) + triphosphate(4-) + 6-pyruvoyl-5,6,7,8-tetrahydropterin ⇌ H(+) + 7,8-dihydroneopterin 3'-triphosphate(4-)  (intracellular)
   Genes: HPSH417_04525

17. 7,8-dihydroneopterin 3'-triphosphate acetaldehyde-lyase (6-carboxy-5,6,7,8-tetrahydropterin and triphosphate-forming) (MNXR19140_i), EC 4.1.2.50
   H(+) + H2O + 7,8-dihydroneopterin 3'-triphosphate(4-) ⇌ 2 H(+) + 6-carboxy-5,6,7,8-tetrahydropterin + triphosphate(4-) + acetaldehyde  (intracellular)
   Genes: HPSH417_04525

Genes: HPSH417_07845, HPSH417_06040, HPSH417_02055, HPSH417_07370, HPSH417_04505, HPSH417_04525, HPSH417_03720, HPSH417_03860, HPSH417_03870, HPSH417_03875, HPSH417_03095, HPSH417_06860